filtered-Reactions.tbl (DriesClose/Validation-PaRMMoSaHN): nitric oxide biosynthesis I (plants)
Organism: an organism or community that the file does not name
4 reactions and 1 gene.

1. L-Arginine,NADPH:oxygen oxidoreductase (nitric-oxide-forming) (rxn00399_c0), EC 1.14.13.39
   3 O2 + NADPH + 2 L-Arginine → 2 H2O + H+ + NADP + 2 Citrulline + 2 NO  (cytosol)
   Genes: MAHDIM_01740

2. L-Arginine,NADPH:oxygen oxidoreductase (N-(omega)-hydroxyarginine-forming) (rxn00400_c0), EC 1.14.13.39
   H+ + O2 + NADPH + L-Arginine → H2O + NADP + N-(omega)-Hydroxyarginine  (cytosol)
   Genes: MAHDIM_01740

3. N-(omega)-Hydroxyarginine,NADPH:oxygen oxidoreductase (rxn00082_c0), EC 1.14.13.39
   2 O2 + NADPH + 2 N-(omega)-Hydroxyarginine → 2 H2O + H+ + NADP + 2 Citrulline + 2 NO  (cytosol)
   Genes: MAHDIM_01740

4. L-Arginine,NADPH:oxygen oxidoreductase (nitric-oxide-forming) (rxn14058_c0), EC 1.14.13.39
   H+ + 4 O2 + 3 NADPH + 2 L-Arginine → 4 H2O + 3 NADP + 2 Citrulline + 2 NO  (cytosol)
   Genes: MAHDIM_01740